Tryptophan metabolism in Bacillus altitudinis S 1
Subsystem of AGORA2 Bacillus altitudinis S 1, a genome-scale metabolic model of Bacillus altitudinis S 1, version 2.01. It holds 10 reactions and 15 genes.

1. Acetyl Coenzyme A C-Acetyltransferase, EC 2.3.1.9
   2 Acetyl-CoA ⇌ Acetoacetyl-CoA + CoA  (cytosol)
   Genes: Bacillus_altitudinis_S_1__.RAST.CDS.765 or (Bacillus_altitudinis_S_1__.RAST.CDS.40 or Bacillus_altitudinis_S_1__.RAST.CDS.548) or (Bacillus_altitudinis_S_1__.RAST.CDS.40 or Bacillus_altitudinis_S_1__.RAST.CDS.548)
   Rhea 21039; KEGG R00238; MetaNetX MNXR95194

2. anthranilate synthase, EC 4.1.3.27
   chorismate + L-glutamine → anthranilate + L-glutamate + H+ + Pyruvate  (cytosol)
   Genes: 1076692.3.1623_2.peg or 1076692.3.3224_1.peg
   MetaNetX MNXR32743

3. anthranilate phosphoribosyltransferase, EC 2.4.2.18
   anthranilate + 5-Phospho-alpha-D-ribose 1-diphosphate → Diphosphate + N-(5-Phospho-D-ribosyl)anthranilate  (cytosol)
   Genes: 1076692.3.3223_5.peg
   MetaNetX MNXR68365

4. phosphoribosylanthranilate isomerase, EC 5.3.1.24
   N-(5-Phospho-D-ribosyl)anthranilate ⇌ 1-(2-Carboxyphenylamino)-1-deoxy-D-ribulose 5-phosphate  (cytosol)
   Genes: 1076692.3.3221_6.peg
   MetaNetX MNXR4422

5. indole-3-glycerol-phosphate synthase, EC 4.1.1.48
   1-(2-Carboxyphenylamino)-1-deoxy-D-ribulose 5-phosphate + H+ → C-(3-Indolyl)-glycerol 3-phosphate + CO2 + H2O  (cytosol)
   Genes: 1076692.3.3222_9.peg
   MetaNetX MNXR3091

6. tryptophan synthase (indoleglycerol phosphate), EC 4.2.1.20
   C-(3-Indolyl)-glycerol 3-phosphate + L-serine → Glyceraldehyde 3-phosphate + H2O + L-tryptophan  (cytosol)
   Genes: 1076692.3.3219_10.peg or 1076692.3.3220_11.peg
   MetaNetX MNXR7565

7. (1S,2R)-1-C-(indol-3-yl)glycerol 3-phosphate, EC 4.2.1.20
   C-(3-Indolyl)-glycerol 3-phosphate ⇌ Glyceraldehyde 3-phosphate + Indole  (cytosol)
   Genes: Bacillus_altitudinis_S_1__.RAST.CDS.3307 and Bacillus_altitudinis_S_1__.RAST.CDS.3306
   MetaNetX MNXR9546

8. tryptophan synthase (indole), EC 4.2.1.122, 4.2.1.20
   Indole + L-serine → H2O + L-tryptophan  (cytosol)
   Genes: Bacillus_altitudinis_S_1__.RAST.CDS.3307 and Bacillus_altitudinis_S_1__.RAST.CDS.3306

9. anthranilate synthase 2, EC 4.1.3.27
   chorismate + Ammonium → anthranilate + H2O + H+ + Pyruvate  (cytosol)
   Genes: Bacillus_altitudinis_S_1__.RAST.CDS.3311 and Bacillus_altitudinis_S_1__.RAST.CDS.1657
   MetaNetX MNXR81688

10. Kynurenine 3-Monooxygenase, EC 1.14.13.9
   L-kynurenine + H+ + NADPH + O2 → H2O + 3-hydroxy-L-kynurenine + NADP+  (cytosol)
   Genes: Bacillus_altitudinis_S_1__.RAST.CDS.3686
   Rhea 20548; KEGG R01960; MetaNetX MNXR100947